Glutamate metabolism in Plesiomonas shigelloides 302 73
Subsystem of AGORA2 Plesiomonas shigelloides 302 73, a genome-scale metabolic model of Plesiomonas shigelloides 302 73, version 2.01. It holds 10 reactions and 16 genes.
Reactions are grouped by the subsystem they have in other AGORA2 strains.

1. glutamate racemase (GLUR), EC 5.1.1.3
   D-Glutamate <=> L-glutamate  (cytoplasm)
   Genes: 1315976.3.3108.peg

2. Glutamine Synthetase (GLNS), EC 6.3.1.2
   ATP + L-glutamate + Ammonium => ADP + L-glutamine + H+ + phosphate  (cytoplasm)
   Genes: 1315976.3.3217_18.peg

3. glutaminase (GLUN), EC 1.4.1.13, 1.4.7.1, 3.5.1.2, 3.5.1.38, 4.3.3.6, 6.3.4.2, 6.3.5.2, 6.3.5.4, 6.3.5.5
   L-glutamine + H2O => L-glutamate + Ammonium  (cytoplasm)
   Genes: 1315976.3.2831.peg or 1315976.3.603.peg

4. Glutamate Decarboxylase (GLUDC), EC 4.1.1.15
   L-glutamate + H+ => 4-Aminobutanoate + CO2  (cytoplasm)
   Genes: g.31988.CDS.375

5. glutamate dehydrogenase (NADP) (GLUDy), EC 1.4.1.4
   L-glutamate + H2O + NADP+ <=> 2-Oxoglutarate + H+ + NADPH + Ammonium  (cytoplasm)
   Genes: 1315976.3.2041_8.peg

6. L-Glutamate:NADP+ oxidoreductase (transaminating) (GLUOX), EC 1.4.1.13
   2 L-glutamate + NADP+ <=> 2-Oxoglutarate + L-glutamine + H+ + NADPH  (cytoplasm)
   Genes: (g.31988.CDS.2195 or g.31988.CDS.3028) and g.31988.CDS.3073

7. glutamate synthase (NADH2) (GLUSx), EC 1.4.1.13
   2-Oxoglutarate + L-glutamine + H+ + NADH => 2 L-glutamate + NAD+  (cytoplasm)
   Genes: 1315976.3.2610_2.peg or 1315976.3.2938_1.peg or 1315976.3.2939_2.peg

8. glutamate synthase (NADPH) (GLUSy), EC 1.4.1.13
   2-Oxoglutarate + L-glutamine + H+ + NADPH => 2 L-glutamate + NADP+  (cytoplasm)
   Genes: 1315976.3.peg.2610 or 1315976.3.peg.2938 or 1315976.3.peg.2939

9. 1-pyrroline-5-carboxylate dehydrogenase (P5CD), EC 1.5.1.12
   1-Pyrroline-5-carboxylate + 2 H2O + NAD+ => L-glutamate + H+ + NADH  (cytoplasm)
   Genes: g.31988.CDS.1271

10. 1-pyrroline-5-carboxylate dehydrogenase (PUTA3), EC 1.5.1.12
   L-Glutamate 5-semialdehyde + H2O + NAD+ => L-glutamate + 2 H+ + NADH  (cytoplasm)
   Genes: g.31988.CDS.1271